A KEGG organism pathway
Organism: Saccharolobus islandicus M.16.27 (Prokaryotes > Archaea > Thermoproteota > Saccharolobus)
Genes are placed on KEGG's reference pathway by orthology. The organism may not use every step.

Reactions
- 2-Bromomaleylacetate => 2-Maleylacetate. 2-Bromomaleylacetate + NADH + H+ <=> 2-Maleylacetate + NAD+ + Bromide (R07781, EC 1.3.1.32). Catalysed by maleylacetate reductase: M1627_0282.
- 5-Fluoromuconolactone => 2-Maleylacetate. 5-Fluoromuconolactone + H2O <=> 2-Maleylacetate + Hydrofluoric acid (R08120, EC 3.1.1.45). Catalysed by carboxymethylenebutenolidase: M1627_0485.
- 4-Fluoromuconolactone => 2-Maleylacetate. 4-Fluoromuconolactone + H2O <=> 2-Maleylacetate + Hydrofluoric acid (R08121, EC 3.1.1.45). Catalysed by carboxymethylenebutenolidase: M1627_0485.

Name of this pathway: Fluorobenzoate degradation - Saccharolobus islandicus M.16.27
KEGG pathway sim00364
Class: Metabolism > Xenobiotics biodegradation and metabolism
